Citric Acid Cycle in an organism or community that the file does not name
Subsystem of SRR9220455.asm1 (Gibbons-Lab/2021_microbiome_course_data), a genome-scale metabolic model of an organism or community that the file does not name. It holds 19 reactions and 41 genes.
The model file names no subsystems; reactions are grouped by the subsystem or pathway that their identifiers have in BiGG, VMH, KEGG or MetaCyc, so a group may be only a fragment of its pathway.

reaction | equation | compartment | EC | gene rule | PMID
Oxoglutarate dehydrogenase (dihydrolipoamide S-succinyltransferase) | CoA + S Succinyldihydrolipoamide => Dihydrolipoamide + Succinyl-CoA | cytosol | 2.3.1.61 | k141_27_124 | -
Succinyl-CoA synthetase (ADP-forming) | ATP + CoA + Succinate <=> ADP + Phosphate + Succinyl-CoA | cytosol | 6.2.1.5 | k141_27_126 or k141_65_234 or (k141_27_125 and k141_27_126) | -
FRD | FADH2 + Fumarate => FAD + Succinate | cytosol | 1.3.5.1 | (k141_27_121 and k141_27_122) or (k141_33_150 and k141_33_152 and k141_33_153) | -
Fumarate reductase | 2-Demethylmenaquinol 8 + Fumarate => 2-Demethylmenaquinone 8 + Succinate | cytosol | 1.3.99.1 | k141_27_121 or (k141_27_121 and k141_27_122) or (k141_27_119 and k141_27_120 and k141_27_121 and k141_27_122) or (k141_33_150 and k141_33_151 and k141_33_152 and k141_33_153) | -
Fumarase | Fumarate + H2O <=> L-Malate | cytosol | 4.2.1.2 | k141_28_358 or k141_28_359 or k141_33_119 or k141_65_64 or k141_65_65 or (k141_33_119 and k141_65_65) | -
Malate dehydrogenase | L-Malate + NAD+ <=> H+ + NADH + Oxaloacetate | cytosol | 1.1.1.299, 1.1.1.37 | k141_119_37 or k141_95_110 | -
Citrate synthase | Acetyl-CoA + H2O + Oxaloacetate => Citrate + CoA + H+ | cytosol | 2.3.3.1, 2.3.3.16, 2.3.3.3 | k141_109_49 or k141_17_3 or k141_27_117 | -
Aconitate hydratase | Citrate <=> Isocitrate | cytosol | 4.2.1.3 | k141_22_113 or k141_89_247 or k141_89_248 or k141_89_290 | -
Aconitase (half-reaction B, Isocitrate hydro-lyase) | Cis-Aconitate + H2O <=> Isocitrate | cytosol | 4.2.1.3 | k141_22_113 or k141_27_171 or k141_89_247 or k141_89_290 | -
Isocitrate dehydrogenase (NADP) | Isocitrate + NADP+ <=> 2-Oxoglutarate + CO2 + NADPH | cytosol | 1.1.1.42 | k141_70_110 | -
2-Oxogluterate dehydrogenase | 2-Oxoglutarate + CoA + NAD+ => CO2 + NADH + Succinyl-CoA | cytosol | 1.2.1.52, 1.2.4.2, 1.8.1.4, 2.3.1.61 | (k141_27_123 and k141_27_124) or (k141_36_96 and k141_89_288) or (k141_109_22 and k141_27_123 and k141_27_124) or (k141_27_123 and k141_27_124 and k141_89_288) | -
MNXR84838 | 2-Oxoglutarate + CoA + 2 Oxidized ferredoxin => CO2 + 2 Reduced ferredoxin + H+ + Succinyl-CoA | cytosol | - | k141_27_123 | -
2 oxoglutarate decarboxylase | 2-Oxoglutarate + H+ => CO2 + Succinic semialdehyde | cytosol | 4.1.1.71 | k141_102_109 or k141_102_17 or k141_27_123 | -
Aconitase (half-reaction A, Citrate hydro-lyase) | Citrate <=> Cis-Aconitate + H2O | cytosol | 4.2.1.3 | k141_22_113 or k141_27_171 or k141_89_247 or k141_89_290 | -
Citrate lyase | Citrate => Acetate + Oxaloacetate | cytosol | 4.1.3.6 | (k141_27_34 and k141_27_35) or (k141_27_34 and k141_27_35 and k141_27_36) or (k141_27_33 and k141_27_34 and k141_27_35 and k141_27_36) | -
Malate dehydrogenase (ubiquinone 8 as acceptor) | L-Malate + Ubiquinone-8 => Oxaloacetate + Ubiquinol-8 | cytosol | - | k141_17_42 | -
Malate dehydrogenase (menaquinone 8 as acceptor) | L-Malate + Menaquinone 8 => Menaquinol 8 + Oxaloacetate | cytosol | - | k141_17_42 | -
Fumarate reductase | Fumarate + Menaquinol 8 => Menaquinone 8 + Succinate | cytosol | - | k141_27_121 or (k141_27_121 and k141_27_122) or (k141_27_119 and k141_27_120 and k141_27_121 and k141_27_122) or (k141_33_150 and k141_33_151 and k141_33_152 and k141_33_153) | -
Succinate dehydrogenase | FADH2 + Fumarate => FAD + Succinate | cytosol | 1.3.5.1 | k141_28_319 or k141_79_43 or (k141_27_121 and k141_27_122) or (k141_33_150 and k141_33_152 and k141_33_153) or (k141_27_119 and k141_27_120 and k141_27_121 and k141_27_122) | -

Genes: k141_22_113, k141_89_247, k141_89_248, k141_89_290, k141_27_171, k141_27_123, k141_27_124, k141_36_96, k141_89_288, k141_109_22, k141_27_34, k141_27_35, k141_27_36, k141_27_33, k141_109_49, k141_17_3, k141_27_117, k141_27_121, k141_27_122, k141_33_150, k141_33_152, k141_33_153, k141_27_119, k141_27_120, k141_33_151, k141_28_358, k141_28_359, k141_33_119, k141_65_64, k141_65_65, k141_70_110, k141_119_37, k141_95_110, k141_17_42, k141_102_109, k141_102_17, k141_28_319, k141_79_43, k141_27_126, k141_65_234, k141_27_125